A KEGG organism pathway
Organism: Actinoplanes friuliensis (Prokaryotes > Bacteria > Actinomycetota > Actinoplanes) (part 4 of 9)
Derived from the reference map by orthology, which does not show that the pathway is active here.

## Reaction sequence 59 (genes listed for only part of it)
4. Adenosyl cobinamide <=> Adenosyl cobinamide phosphate. Reaction R05221 or R06558. No gene is listed for this step.
- Alternative to steps 3-4: Adenosyl cobyrinate hexaamide <=> Adenosyl cobinamide phosphate. Adenosyl cobyrinate hexaamide + D-1-Aminopropan-2-ol O-phosphate + ATP <=> Adenosyl cobinamide phosphate + ADP + Orthophosphate (R06529, EC 6.3.1.10). Catalysed by adenosylcobinamide-phosphate synthase: AFR_07285.
5. Adenosyl cobinamide phosphate <=> Adenosine-GDP-cobinamide. Reaction R05222. No gene is listed for this step.
6. New starting compound: Dimethylbenzimidazole <=> N1-(5-Phospho-alpha-D-ribosyl)-5,6-dimethylbenzimidazole. Nicotinate D-ribonucleotide + Dimethylbenzimidazole <=> Nicotinate + N1-(5-Phospho-alpha-D-ribosyl)-5,6-dimethylbenzimidazole + H+ (R04148, EC 2.4.2.21). Catalysed by nicotinate-nucleotide--dimethylbenzimidazole phosphoribosyltransferase: AFR_07365, AFR_09285.
7. N1-(5-Phospho-alpha-D-ribosyl)-5,6-dimethylbenzimidazole <=> alpha-Ribazole. N1-(5-Phospho-alpha-D-ribosyl)-5,6-dimethylbenzimidazole + H2O <=> alpha-Ribazole + Orthophosphate (R04594, EC 3.1.3.73). Catalysed by ribonuclease H / adenosylcobalamin/alpha-ribazole phosphatase: AFR_08900.
8. Adenosine-GDP-cobinamide + alpha-Ribazole <=> Cobamide coenzyme. Cobamide coenzyme + GMP <=> Adenosine-GDP-cobinamide + alpha-Ribazole (R05223, EC 2.7.8.26). Catalysed by adenosylcobinamide-GDP ribazoletransferase: AFR_09280.

## Reaction sequence 60 (genes listed for only part of it)
1. Phenylacetic acid <=> Phenylacetyl-CoA. ATP + Phenylacetic acid + CoA <=> AMP + Diphosphate + Phenylacetyl-CoA (R02539, EC 6.2.1.30). Catalysed by phenylacetate-CoA ligase: AFR_20775.
2. Phenylacetyl-CoA <=> 2-(1,2-Epoxy-1,2-dihydrophenyl)acetyl-CoA. Phenylacetyl-CoA + Oxygen + NADPH + H+ <=> 2-(1,2-Epoxy-1,2-dihydrophenyl)acetyl-CoA + H2O + NADP+ (R09838, EC 1.14.13.149). Catalysed by ring-1,2-phenylacetyl-CoA epoxidase subunit PaaA: paaA (AFR_20810); ring-1,2-phenylacetyl-CoA epoxidase subunit PaaB: paaB (AFR_20815); ring-1,2-phenylacetyl-CoA epoxidase subunit PaaC: AFR_20820; ring-1,2-phenylacetyl-CoA epoxidase subunit PaaD: AFR_20825; ring-1,2-phenylacetyl-CoA epoxidase subunit PaaE: AFR_20830.
3. 2-(1,2-Epoxy-1,2-dihydrophenyl)acetyl-CoA <=> 2-Oxepin-2(3H)-ylideneacetyl-CoA (R09837, EC 5.3.3.18). Catalysed by 2-(1,2-epoxy-1,2-dihydrophenyl)acetyl-CoA isomerase: AFR_40090.
4. 2-Oxepin-2(3H)-ylideneacetyl-CoA <=> 3-Oxo-5,6-dehydrosuberyl-CoA semialdehyde. Reaction R09836. No gene is listed for this step.
5. 3-Oxo-5,6-dehydrosuberyl-CoA semialdehyde <=> 3-Oxo-5,6-dehydrosuberyl-CoA. Reaction R09820. No gene is listed for this step.
6. 3-Oxo-5,6-dehydrosuberyl-CoA <=> 5-Carboxy-2-pentenoyl-CoA. 3-Oxo-5,6-dehydrosuberyl-CoA + CoA <=> 5-Carboxy-2-pentenoyl-CoA + Acetyl-CoA (R09839, EC 2.3.1.223). Catalysed by 2-(1,2-epoxy-1,2-dihydrophenyl)acetyl-CoA isomerase: AFR_40090.
7. 5-Carboxy-2-pentenoyl-CoA <=> (3S)-3-Hydroxyadipyl-CoA. 5-Carboxy-2-pentenoyl-CoA + H2O <=> (3S)-3-Hydroxyadipyl-CoA (R06942, EC 4.2.1.17). Catalysed by enoyl-CoA hydratase: AFR_37065.
8. (3S)-3-Hydroxyadipyl-CoA <=> 3-Oxoadipyl-CoA. (3S)-3-Hydroxyadipyl-CoA + NAD+ <=> 3-Oxoadipyl-CoA + NADH + H+ (R06941, EC 1.1.1.157). Catalysed by 3-hydroxybutyryl-CoA dehydrogenase: AFR_20805, AFR_37295.
9. 3-Oxoadipyl-CoA <=> Succinyl-CoA. Succinyl-CoA + Acetyl-CoA <=> CoA + 3-Oxoadipyl-CoA (R00829, EC 2.3.1.16). Catalysed by acetyl-CoA acyltransferase: AFR_19520, AFR_35200, AFR_42355.

## Reaction sequence 61 (genes listed for only part of it)
1. Phosphoenolpyruvate + D-Erythrose 4-phosphate <=> 2-Dehydro-3-deoxy-D-arabino-heptonate 7-phosphate. Phosphoenolpyruvate + D-Erythrose 4-phosphate + H2O <=> 2-Dehydro-3-deoxy-D-arabino-heptonate 7-phosphate + Orthophosphate (R01826, EC 2.5.1.54). Catalysed by 3-deoxy-7-phosphoheptulonate synthase: AFR_03930, AFR_09650.
2. 2-Dehydro-3-deoxy-D-arabino-heptonate 7-phosphate <=> 3-Dehydroquinate. 2-Dehydro-3-deoxy-D-arabino-heptonate 7-phosphate <=> 3-Dehydroquinate + Orthophosphate (R03083, EC 4.2.3.4). Catalysed by 3-dehydroquinate synthase: aroB (AFR_30660).
3. 3-Dehydroquinate <=> 3-Dehydroshikimate. 3-Dehydroquinate <=> 3-Dehydroshikimate + H2O (R03084, EC 4.2.1.10). Catalysed by 3-dehydroquinate dehydratase II: AFR_30655.
4. 3-Dehydroshikimate <=> Shikimate. Reaction R02413. No gene is listed for this step.
5. Shikimate <=> Shikimate 3-phosphate. ATP + Shikimate <=> ADP + Shikimate 3-phosphate (R02412, EC 2.7.1.71). Catalysed by shikimate kinase: aroK (AFR_30680).
6. Shikimate 3-phosphate <=> 5-O-(1-Carboxyvinyl)-3-phosphoshikimate. Phosphoenolpyruvate + Shikimate 3-phosphate <=> Orthophosphate + 5-O-(1-Carboxyvinyl)-3-phosphoshikimate (R03460, EC 2.5.1.19). Catalysed by 3-phosphoshikimate 1-carboxyvinyltransferase: AFR_09940, AFR_38140.
7. 5-O-(1-Carboxyvinyl)-3-phosphoshikimate <=> Chorismate. 5-O-(1-Carboxyvinyl)-3-phosphoshikimate <=> Chorismate + Orthophosphate (R01714, EC 4.2.3.5). Catalysed by chorismate synthase: AFR_30685.

## Reaction sequence 62
1. Chorismate <=> Anthranilate. Chorismate + Ammonia <=> Anthranilate + Pyruvate + H2O (R00985, EC 4.1.3.27). Catalysed by anthranilate synthase component I: AFR_10290. Alternatively: Chorismate + L-Glutamine <=> Anthranilate + Pyruvate + L-Glutamate (R00986, EC 4.1.3.27). Catalysed by anthranilate synthase component I: AFR_10290.
2. Anthranilate <=> N-(5-Phospho-D-ribosyl)anthranilate. N-(5-Phospho-D-ribosyl)anthranilate + Diphosphate <=> Anthranilate + 5-Phospho-alpha-D-ribose 1-diphosphate (R01073, EC 2.4.2.18). Catalysed by anthranilate phosphoribosyltransferase: trpD (AFR_09405).
3. N-(5-Phospho-D-ribosyl)anthranilate <=> 1-(2-Carboxyphenylamino)-1-deoxy-D-ribulose 5-phosphate (R03509, EC 5.3.1.24). Catalysed by phosphoribosyl isomerase A: AFR_10135.
4. 1-(2-Carboxyphenylamino)-1-deoxy-D-ribulose 5-phosphate <=> Indoleglycerol phosphate. 1-(2-Carboxyphenylamino)-1-deoxy-D-ribulose 5-phosphate <=> Indoleglycerol phosphate + CO2 + H2O (R03508, EC 4.1.1.48). Catalysed by indole-3-glycerol phosphate synthase: AFR_10305.
5. Indoleglycerol phosphate <=> L-Tryptophan. L-Serine + Indoleglycerol phosphate <=> L-Tryptophan + D-Glyceraldehyde 3-phosphate + H2O (R02722, EC 4.2.1.20). Catalysed by tryptophan synthase alpha chain: trpA (AFR_10315), AFR_20255; tryptophan synthase beta chain: AFR_10310, AFR_20260; tryptophan synthase beta chain: AFR_16135.

## Reaction sequence 63
1. L-Glutamine <=> Carbamoyl phosphate. Reaction R00575 (AFR_30615, AFR_30620), as in step 2 of reaction sequence 25.
2. Carbamoyl phosphate <=> N-Carbamoyl-L-aspartate. Carbamoyl phosphate + L-Aspartate <=> Orthophosphate + N-Carbamoyl-L-aspartate (R01397, EC 2.1.3.2). Catalysed by aspartate carbamoyltransferase catalytic subunit: pyrB (AFR_30630).
3. N-Carbamoyl-L-aspartate <=> (S)-Dihydroorotate. (S)-Dihydroorotate + H2O <=> N-Carbamoyl-L-aspartate (R01993, EC 3.5.2.3). Catalysed by dihydroorotase: pyrC (AFR_30625), AFR_30890.
4. (S)-Dihydroorotate <=> Orotate. (S)-Dihydroorotate + Quinone <=> Orotate + Hydroquinone (R01868, EC 1.3.5.2). Catalysed by dihydroorotate dehydrogenase: AFR_30610.
5. Orotate + 5-Phospho-alpha-D-ribose 1-diphosphate <=> Orotidine 5'-phosphate. Orotidine 5'-phosphate + Diphosphate <=> Orotate + 5-Phospho-alpha-D-ribose 1-diphosphate (R01870, EC 2.4.2.10). Catalysed by orotate phosphoribosyltransferase: AFR_41705.
6. Orotidine 5'-phosphate <=> UMP. Orotidine 5'-phosphate <=> UMP + CO2 (R00965, EC 4.1.1.23). Catalysed by orotidine-5'-phosphate decarboxylase: pyrF (AFR_30600).

## Reaction sequence 64
1. 5-Amino-6-(1-D-ribitylamino)uracil <=> 5-Amino-5-(4-hydroxybenzyl)-6-(D-ribitylimino)-5,6-dihydrouracil. 5-Amino-6-(1-D-ribitylamino)uracil + L-Tyrosine + S-Adenosyl-L-methionine <=> 5-Amino-5-(4-hydroxybenzyl)-6-(D-ribitylimino)-5,6-dihydrouracil + Iminoglycine + L-Methionine + 5'-Deoxyadenosine (R12161, EC 2.5.1.147). Catalysed by FO synthase: fbiC (AFR_05660).
2. 5-Amino-5-(4-hydroxybenzyl)-6-(D-ribitylimino)-5,6-dihydrouracil <=> 7,8-Didemethyl-8-hydroxy-5-deazariboflavin. 5-Amino-5-(4-hydroxybenzyl)-6-(D-ribitylimino)-5,6-dihydrouracil + S-Adenosyl-L-methionine <=> 7,8-Didemethyl-8-hydroxy-5-deazariboflavin + Ammonia + L-Methionine + 5'-Deoxyadenosine (R12162, EC 4.3.1.32). Catalysed by FO synthase: fbiC.
3. New starting compound: (2S)-2-Phospholactate <=> (2S)-Lactyl-2-diphospho-5'-guanosine. (2S)-2-Phospholactate + GTP <=> (2S)-Lactyl-2-diphospho-5'-guanosine + Diphosphate (R09397, EC 2.7.7.68). Catalysed by 2-phospho-L-lactate/phosphoenolpyruvate guanylyltransferase: AFR_36660.
4. (2S)-Lactyl-2-diphospho-5'-guanosine + 7,8-Didemethyl-8-hydroxy-5-deazariboflavin <=> Coenzyme F420-0. 7,8-Didemethyl-8-hydroxy-5-deazariboflavin + (2S)-Lactyl-2-diphospho-5'-guanosine <=> Coenzyme F420-0 + GMP (R09398, EC 2.7.8.28). Catalysed by LPPG:FO 2-phospho-L-lactate transferase: AFR_05650.
5. Coenzyme F420-0 <=> Coenzyme F420-1. Coenzyme F420-0 + GTP + L-Glutamate <=> Coenzyme F420-1 + GDP + Orthophosphate (R09399, EC 6.3.2.31). Catalysed by coenzyme F420-0:L-glutamate ligase / coenzyme F420-1:gamma-L-glutamate ligase: AFR_05645.
6. Coenzyme F420-1 <=> Coenzyme F420. Coenzyme F420-1 + GTP + L-Glutamate <=> Coenzyme F420 + GDP + Orthophosphate (R09400, EC 6.3.2.34). Catalysed by coenzyme F420-0:L-glutamate ligase / coenzyme F420-1:gamma-L-glutamate ligase: AFR_05645.

## Reaction sequence 65 (genes listed for only part of it)
1. Sulfur-carrier protein <=> Adenylyl-[sulfur-carrier protein]. Reaction R07459. No gene is listed for this step.
2. Adenylyl-[sulfur-carrier protein] <=> Thiocarboxy-[sulfur-carrier protein]. Reaction R07461. No gene is listed for this step.
3. New starting compound: Glycine <=> Iminoglycine. Glycine + Oxygen <=> Iminoglycine + Hydrogen peroxide (R07463, EC 1.4.3.19). Catalysed by glycine oxidase: AFR_04695, AFR_13880.
4. 1-Deoxy-D-xylulose 5-phosphate + Iminoglycine + Thiocarboxy-[sulfur-carrier protein] <=> 2-[(2R,5Z)-2-Carboxy-4-methylthiazol-5(2H)-ylidene]ethyl phosphate. 1-Deoxy-D-xylulose 5-phosphate + Iminoglycine + Thiocarboxy-[sulfur-carrier protein] <=> 2-[(2R,5Z)-2-Carboxy-4-methylthiazol-5(2H)-ylidene]ethyl phosphate + Sulfur-carrier protein + 2 H2O (R10247, EC 2.8.1.10). Catalysed by thiazole synthase: thiG (AFR_04705).
5. 2-[(2R,5Z)-2-Carboxy-4-methylthiazol-5(2H)-ylidene]ethyl phosphate <=> 2-(2-Carboxy-4-methylthiazol-5-yl)ethyl phosphate. Reaction R09977. No gene is listed for this step.
6. New starting compound: Aminoimidazole ribotide <=> 4-Amino-2-methyl-5-(phosphooxymethyl)pyrimidine. Aminoimidazole ribotide + S-Adenosyl-L-methionine <=> 4-Amino-2-methyl-5-(phosphooxymethyl)pyrimidine + 5'-Deoxyadenosine + L-Methionine + Formate + CO (R03472, EC 4.1.99.17). Catalysed by phosphomethylpyrimidine synthase: AFR_04720.
7. 4-Amino-2-methyl-5-(phosphooxymethyl)pyrimidine <=> 4-Amino-5-hydroxymethyl-2-methylpyrimidine diphosphate. ATP + 4-Amino-2-methyl-5-(phosphooxymethyl)pyrimidine <=> ADP + 4-Amino-5-hydroxymethyl-2-methylpyrimidine diphosphate (R04509, EC 2.7.4.7). Catalysed by hydroxymethylpyrimidine/phosphomethylpyrimidine kinase: AFR_04715.
8. 4-Amino-5-hydroxymethyl-2-methylpyrimidine diphosphate + 2-(2-Carboxy-4-methylthiazol-5-yl)ethyl phosphate <=> Thiamin monophosphate. 4-Amino-5-hydroxymethyl-2-methylpyrimidine diphosphate + 2-(2-Carboxy-4-methylthiazol-5-yl)ethyl phosphate <=> Thiamin monophosphate + Diphosphate + CO2 (R10712, EC 2.5.1.3). Catalysed by thiamine-phosphate pyrophosphorylase: AFR_04690, AFR_04710.
9. Thiamin monophosphate <=> Thiamin diphosphate. ATP + Thiamin monophosphate <=> ADP + Thiamin diphosphate (R00617, EC 2.7.4.16). Catalysed by thiamine-monophosphate kinase: AFR_36600.

## Reaction sequence 66 (genes listed for only part of it)
1. Chorismate <=> 4-Hydroxybenzoate. Reaction R01302. No gene is listed for this step.
2. 4-Hydroxybenzoate + all-trans-Polyprenyl diphosphate <=> 4-Hydroxy-3-polyprenylbenzoate. all-trans-Polyprenyl diphosphate + 4-Hydroxybenzoate <=> 4-Hydroxy-3-polyprenylbenzoate + Diphosphate (R05000, EC 2.5.1.39). Catalysed by 4-hydroxybenzoate polyprenyltransferase: ubiA (AFR_01405).
3. 4-Hydroxy-3-polyprenylbenzoate <=> 2-Polyprenylphenol. 2-Polyprenylphenol + CO2 <=> 4-Hydroxy-3-polyprenylbenzoate (R04985, EC 4.1.1.98). Catalysed by 4-hydroxy-3-polyprenylbenzoate decarboxylase: AFR_01400; flavin prenyltransferase: AFR_01420.
4. 2-Polyprenylphenol <=> 2-Polyprenyl-6-hydroxyphenol. Reaction R08768. No gene is listed for this step.
5. 2-Polyprenyl-6-hydroxyphenol <=> 2-Polyprenyl-6-methoxyphenol. 2-Polyprenyl-6-hydroxyphenol + S-Adenosyl-L-methionine <=> 2-Polyprenyl-6-methoxyphenol + S-Adenosyl-L-homocysteine (R08769, EC 2.1.1.222). Catalysed by 2-polyprenyl-6-hydroxyphenyl methylase / 3-demethylubiquinone-9 3-methyltransferase: AFR_41305.
6. 2-Polyprenyl-6-methoxyphenol <=> 2-Methoxy-6-all-trans-polyprenyl-1,4-benzoquinol. Reaction R12658. No gene is listed for this step.
7. 2-Methoxy-6-all-trans-polyprenyl-1,4-benzoquinol <=> 5-Methoxy-2-methyl-3-(all-trans-polyprenyl)benzene-1,4-diol. S-Adenosyl-L-methionine + 2-Methoxy-6-all-trans-polyprenyl-1,4-benzoquinol <=> S-Adenosyl-L-homocysteine + 5-Methoxy-2-methyl-3-(all-trans-polyprenyl)benzene-1,4-diol (R09737, EC 2.1.1.201). Catalysed by demethylmenaquinone methyltransferase / 2-methoxy-6-polyprenyl-1,4-benzoquinol methylase: AFR_01640.
8. 5-Methoxy-2-methyl-3-(all-trans-polyprenyl)benzene-1,4-diol <=> 3-Demethylubiquinol. Reaction R12067. No gene is listed for this step.
9. 3-Demethylubiquinol <=> Ubiquinol. S-Adenosyl-L-methionine + 3-Demethylubiquinol <=> S-Adenosyl-L-homocysteine + Ubiquinol (R12657, EC 2.1.1.64). Catalysed by 2-polyprenyl-6-hydroxyphenyl methylase / 3-demethylubiquinone-9 3-methyltransferase: AFR_41305.

## Reaction sequence 67 (genes listed for only part of it)
1. D-Glucose 1-phosphate <=> ADP-glucose. ATP + D-Glucose 1-phosphate <=> Diphosphate + ADP-glucose (R00948, EC 2.7.7.27). Catalysed by glucose-1-phosphate adenylyltransferase: glgC (AFR_21020).
2. ADP-glucose <=> Amylose. Reaction R02421. No gene is listed for this step.
3. Amylose <=> Starch (R02110, EC 2.4.1.18). Catalysed by 1,4-alpha-glucan branching enzyme: AFR_27110.
4. Starch <=> Maltodextrin. Starch + n H2O <=> (n+1) Maltodextrin (R11261, EC 3.2.1.68). Catalysed by isoamylase: AFR_24665, AFR_31595.
5. Maltodextrin <=> 1-alpha-D-[(1->4)-alpha-D-Glucosyl](n-1)-alpha-D-glucopyranoside (R01824, EC 5.4.99.15). Catalysed by (1->4)-alpha-D-glucan 1-alpha-D-glucosylmutase: AFR_31590.
6. 1-alpha-D-[(1->4)-alpha-D-Glucosyl](n-1)-alpha-D-glucopyranoside <=> alpha,alpha-Trehalose. 1-alpha-D-[(1->4)-alpha-D-Glucosyl](n-1)-alpha-D-glucopyranoside + H2O <=> alpha,alpha-Trehalose + Maltodextrin (R11256, EC 3.2.1.141). Catalysed by maltooligosyltrehalose trehalohydrolase: AFR_31585.

## Reaction sequence 68 (genes listed for only part of it)
1. L-Tryptophan <=> L-Formylkynurenine. L-Tryptophan + Oxygen <=> L-Formylkynurenine (R00678, EC 1.13.11.11). Catalysed by tryptophan 2,3-dioxygenase: AFR_33085, AFR_38965.
2. L-Formylkynurenine <=> L-Kynurenine. Reaction R01959. No gene is listed for this step.
3. L-Kynurenine <=> 3-Hydroxy-L-kynurenine. Reaction R01960. No gene is listed for this step.
4. 3-Hydroxy-L-kynurenine <=> 3-Hydroxyanthranilate. 3-Hydroxy-L-kynurenine + H2O <=> 3-Hydroxyanthranilate + L-Alanine (R02668, EC 3.7.1.3). Catalysed by kynureninase: AFR_33080.
5. 3-Hydroxyanthranilate <=> 2-Amino-3-carboxymuconate semialdehyde. Reaction R02665. No gene is listed for this step.
6. 2-Amino-3-carboxymuconate semialdehyde <=> Quinolinate. Quinolinate + H2O <=> 2-Amino-3-carboxymuconate semialdehyde (R04293). Non-enzymatic.
7. Quinolinate <=> Nicotinate D-ribonucleotide. Reaction R03348 (AFR_41375), as in step 3 of reaction sequence 30.
8. Nicotinate D-ribonucleotide <=> Deamino-NAD+. Reaction R03005 (AFR_07720, AFR_02320), as in step 4 of reaction sequence 30.
9. Deamino-NAD+ <=> NAD+. Reaction R00257 (AFR_09040), as in step 5 of reaction sequence 30.

## Reaction sequence 69 (genes listed for only part of it)
1. Oxaloacetate + Propanoyl-CoA <=> 2-Methylcitrate. Reaction R00931. No gene is listed for this step.
2. 2-Methylcitrate <=> 2-Methyl-trans-aconitate. Reaction R11263. No gene is listed for this step.
3. 2-Methyl-trans-aconitate <=> (Z)-But-2-ene-1,2,3-tricarboxylate. Reaction R11264. No gene is listed for this step.
4. (Z)-But-2-ene-1,2,3-tricarboxylate <=> (2S,3R)-3-Hydroxybutane-1,2,3-tricarboxylate. (2S,3R)-3-Hydroxybutane-1,2,3-tricarboxylate <=> (Z)-But-2-ene-1,2,3-tricarboxylate + H2O (R04425, EC 4.2.1.99). Catalysed by aconitate hydratase A / 2-methylisocitrate dehydratase: AFR_10930.
5. (2S,3R)-3-Hydroxybutane-1,2,3-tricarboxylate <=> Succinate. (2S,3R)-3-Hydroxybutane-1,2,3-tricarboxylate <=> Pyruvate + Succinate (R00409, EC 4.1.3.30). Catalysed by isocitrate/methylisocitrate lyase: AFR_25790; methylisocitrate lyase: AFR_23410.
6. Succinate <=> Fumarate. Reaction R02164 (sdhA, AFR_09790, AFR_38825, AFR_09800), as in step 8 of reaction sequence 1.
7. Fumarate <=> (S)-Malate. Reaction R01082 (AFR_41135, fumC1, fumC2), as in step 9 of reaction sequence 1.
8. (S)-Malate <=> Oxaloacetate. Reaction R00342 (AFR_05125), as in step 10 of reaction sequence 1.

## Reaction sequence 70 (genes listed for only part of it)
1. Uracil <=> 5,6-Dihydrouracil. Reaction R00978 or R00977. No gene is listed for this step.
2. 5,6-Dihydrouracil <=> 3-Ureidopropionate. 5,6-Dihydrouracil + H2O <=> 3-Ureidopropionate (R02269, EC 3.5.2.2). Catalysed by dihydropyrimidinase: AFR_27555.
3. 3-Ureidopropionate <=> beta-Alanine. 3-Ureidopropionate + H2O <=> beta-Alanine + CO2 + Ammonia (R00905, EC 3.5.1.6). Catalysed by beta-ureidopropionase: AFR_27550; beta-ureidopropionase / N-carbamoyl-L-amino-acid hydrolase: AFR_06420.
4. New starting compound: Thymine <=> (R)-5,6-Dihydrothymine. Reaction R01415 or R11026. No gene is listed for this step.
5. (R)-5,6-Dihydrothymine <=> (R)-3-Ureidoisobutyrate. (R)-5,6-Dihydrothymine + H2O <=> (R)-3-Ureidoisobutyrate (R03055, EC 3.5.2.2). Catalysed by dihydropyrimidinase: AFR_27555.
6. (R)-3-Ureidoisobutyrate <=> (R)-3-Amino-2-methylpropanoate. (R)-3-Ureidoisobutyrate + H2O <=> (R)-3-Amino-2-methylpropanoate + CO2 + Ammonia (R04666, EC 3.5.1.6). Catalysed by beta-ureidopropionase: AFR_27550; beta-ureidopropionase / N-carbamoyl-L-amino-acid hydrolase: AFR_06420.

## Reaction sequence 71 (genes listed for only part of it)
1. L-Tyrosine <=> 3-(4-Hydroxyphenyl)pyruvate. L-Tyrosine + 2-Oxoglutarate <=> 3-(4-Hydroxyphenyl)pyruvate + L-Glutamate (R00734, EC 2.6.1.9). Catalysed by histidinol-phosphate aminotransferase: AFR_07360, AFR_08260, AFR_10110, AFR_41165.
2. 3-(4-Hydroxyphenyl)pyruvate <=> Homogentisate. 3-(4-Hydroxyphenyl)pyruvate + Oxygen <=> Homogentisate + CO2 (R02521, EC 1.13.11.27). Catalysed by 4-hydroxyphenylpyruvate dioxygenase: AFR_41150.
3. Homogentisate <=> 4-Maleylacetoacetate. Homogentisate + Oxygen <=> 4-Maleylacetoacetate (R02519, EC 1.13.11.5). Catalysed by homogentisate 1,2-dioxygenase: AFR_41220.
4. 4-Maleylacetoacetate <=> 4-Fumarylacetoacetate. Reaction R03181. No gene is listed for this step.
5. 4-Fumarylacetoacetate <=> Acetoacetate + Fumarate. Acetoacetate + Fumarate <=> 4-Fumarylacetoacetate + H2O (R01364, EC 3.7.1.2). Catalysed by fumarylacetoacetase: AFR_41210.

## Reaction sequence 72 (genes listed for only part of it)
1. Acetyl-CoA <=> Malonyl-CoA. ATP + Acetyl-CoA + HCO3- <=> ADP + Orthophosphate + Malonyl-CoA (R00742, EC 6.4.1.2). Catalysed by acetyl-CoA carboxylase, biotin carboxylase subunit: AFR_00170; acetyl-CoA carboxylase biotin carboxyl carrier protein: AFR_38110; acetyl-CoA/propionyl-CoA/long-chain acyl-CoA carboxylase, biotin carboxylase, biotin carboxyl carrier protein: AFR_39385.
2. Malonyl-CoA <=> Malonyl-[acyl-carrier protein]. Malonyl-CoA + Acyl-carrier protein <=> CoA + Malonyl-[acyl-carrier protein] (R01626, EC 2.3.1.39). Catalysed by [acyl-carrier-protein] S-malonyltransferase: AFR_08700.
3. From the substrate of step 1: Acetyl-CoA <=> Acetyl-[acyl-carrier protein]. Reaction R01624. No gene is listed for this step.
4. Acetyl-[acyl-carrier protein] + Malonyl-[acyl-carrier protein] <=> Acetoacetyl-[acp]. Acetyl-[acyl-carrier protein] + Malonyl-[acyl-carrier protein] <=> Acetoacetyl-[acp] + CO2 + Acyl-carrier protein (R04355, EC 2.3.1.179). Catalysed by 3-oxoacyl-[acyl-carrier-protein] synthase II: AFR_08685.
- Alternative to steps 3-4: Acetyl-CoA + Malonyl-[acyl-carrier protein] <=> Acetoacetyl-[acp]. Acetyl-CoA + Malonyl-[acyl-carrier protein] <=> Acetoacetyl-[acp] + CoA + CO2 (R10707, EC 2.3.1.180). Catalysed by 3-oxoacyl-[acyl-carrier-protein] synthase III: AFR_03515, AFR_08695.

## Reaction sequence 73 (genes listed for only part of it)
1. GTP <=> (8S)-3',8-Cyclo-7,8-dihydroguanosine 5'-triphosphate. GTP + S-Adenosyl-L-methionine + Reduced acceptor <=> (8S)-3',8-Cyclo-7,8-dihydroguanosine 5'-triphosphate + 5'-Deoxyadenosine + L-Methionine + Acceptor (R09394, EC 4.1.99.22). Catalysed by GTP 3',8-cyclase: moaA (AFR_42665).
2. (8S)-3',8-Cyclo-7,8-dihydroguanosine 5'-triphosphate <=> Precursor Z. (8S)-3',8-Cyclo-7,8-dihydroguanosine 5'-triphosphate + H2O <=> Precursor Z + Diphosphate (R11372, EC 4.6.1.17). Catalysed by cyclic pyranopterin monophosphate synthase: AFR_42735.
3. Precursor Z <=> Molybdopterin. Precursor Z + 2 Thiocarboxy-[sulfur-carrier protein] <=> Molybdopterin + 2 Sulfur-carrier protein (R09395, EC 2.8.1.12). Catalysed by molybdopterin synthase catalytic subunit: AFR_42720.
4. Molybdopterin <=> Adenylated molybdopterin. Reaction R09726. No gene is listed for this step.
5. Adenylated molybdopterin <=> Molybdoenzyme molybdenum cofactor. Adenylated molybdopterin + Molybdate <=> Molybdoenzyme molybdenum cofactor + AMP + H2O (R09735, EC 2.10.1.1). Catalysed by molybdopterin molybdotransferase: AFR_22745, AFR_39895, AFR_42725.

## Reaction sequence 74 (genes listed for only part of it)
1. Betaine <=> N,N-Dimethylglycine. Reaction R13016. No gene is listed for this step.
2. N,N-Dimethylglycine <=> Sarcosine. N,N-Dimethylglycine + Tetrahydrofolate + Oxygen <=> Sarcosine + 5,10-Methylenetetrahydrofolate + Hydrogen peroxide (R01564, EC 1.5.3.10). Catalysed by dimethylglycine oxidase: AFR_18435.
3. Sarcosine <=> Glycine. Sarcosine + H2O + Oxygen <=> Glycine + Formaldehyde + Hydrogen peroxide (R00610, EC 1.5.3.1). Catalysed by sarcosine oxidase: solA (AFR_18430).
4. Glycine <=> L-Serine. 5,10-Methylenetetrahydrofolate + Glycine + H2O <=> Tetrahydrofolate + L-Serine (R00945, EC 2.1.2.1). Catalysed by glycine hydroxymethyltransferase: AFR_03190, AFR_37380.
5. L-Serine <=> Pyruvate. L-Serine <=> Pyruvate + Ammonia (R00220, EC 4.3.1.19). Catalysed by threonine dehydratase: AFR_02145, AFR_05515, AFR_08970, AFR_35565.

## Reaction sequence 75 (genes listed for only part of it)
1. L-Glutamate + L-Cysteine <=> gamma-L-Glutamyl-L-cysteine. ATP + L-Glutamate + L-Cysteine <=> ADP + Orthophosphate + gamma-L-Glutamyl-L-cysteine (R00894, EC 6.3.2.2). Catalysed by glutamate---cysteine ligase: AFR_24250, AFR_38610; glutamate---cysteine ligase / carboxylate-amine ligase: AFR_24310, AFR_27935, AFR_33185, AFR_37840.
2. New starting compound: L-Histidine <=> Hercynine. L-Histidine + 3 S-Adenosyl-L-methionine + H+ <=> Hercynine + 3 S-Adenosyl-L-homocysteine (R01169, EC 2.1.1.44). Catalysed by L-histidine Nalpha-methyltransferase: AFR_38625.
3. gamma-L-Glutamyl-L-cysteine + Hercynine <=> gamma-L-Glutamyl-S-(hercyn-2-yl)-L-cysteine S-oxide. Hercynine + gamma-L-Glutamyl-L-cysteine + Oxygen <=> gamma-L-Glutamyl-S-(hercyn-2-yl)-L-cysteine S-oxide + H2O (R11013, EC 1.14.99.50). Catalysed by gamma-glutamyl hercynylcysteine S-oxide synthase: AFR_38615.
4. gamma-L-Glutamyl-S-(hercyn-2-yl)-L-cysteine S-oxide <=> S-(Hercyn-2-yl)-L-cysteine S-oxide. gamma-L-Glutamyl-S-(hercyn-2-yl)-L-cysteine S-oxide + H2O <=> S-(Hercyn-2-yl)-L-cysteine S-oxide + L-Glutamate (R11021, EC 3.5.1.118). Catalysed by gamma-glutamyl hercynylcysteine S-oxide hydrolase: AFR_38620.
5. S-(Hercyn-2-yl)-L-cysteine S-oxide <=> Ergothioneine. Reaction R11023. No gene is listed for this step.

## Reaction sequence 76
1. Chorismate <=> Prephenate (R01715, EC 5.4.99.5). Catalysed by chorismate mutase: AFR_05060, AFR_12930.
2. Prephenate <=> Phenylpyruvate. Prephenate <=> Phenylpyruvate + H2O + CO2 (R01373, EC 4.2.1.51). Catalysed by prephenate dehydratase: AFR_42565.
3. Phenylpyruvate <=> L-Phenylalanine. L-Phenylalanine + 2-Oxoglutarate <=> Phenylpyruvate + L-Glutamate (R00694, EC 2.6.1.9). Catalysed by histidinol-phosphate aminotransferase: AFR_07360, AFR_08260, AFR_10110, AFR_41165.

## Reaction sequence 77 (genes listed for only part of it)
1. L-Glutamate <=> 4-Aminobutanoate. Reaction R00261. No gene is listed for this step.
2. 4-Aminobutanoate <=> Succinate semialdehyde. 4-Aminobutanoate + 2-Oxoglutarate <=> Succinate semialdehyde + L-Glutamate (R01648, EC 2.6.1.19). Catalysed by 4-aminobutyrate aminotransferase: AFR_27540; 4-aminobutyrate aminotransferase / (S)-3-amino-2-methylpropionate transaminase / 5-aminovalerate transaminase: AFR_27785.
3. Succinate semialdehyde <=> Succinate. Succinate semialdehyde + NAD+ + H2O <=> Succinate + NADH + H+ (R00713, EC 1.2.1.16). Catalysed by succinate-semialdehyde dehydrogenase / glutarate-semialdehyde dehydrogenase: AFR_15755, gabD1 (AFR_28360). Alternatively: Succinate semialdehyde + NADP+ + H2O <=> Succinate + NADPH + H+ (R00714, EC 1.2.1.16, 1.2.1.79). Catalysed by succinate-semialdehyde dehydrogenase / glutarate-semialdehyde dehydrogenase: AFR_15755, gabD1.

## Reaction sequence 78 (genes listed for only part of it)
1. Sedoheptulose 7-phosphate <=> D-glycero-beta-D-manno-Heptose 7-phosphate (R05645, EC 5.3.1.28). Catalysed by D-sedoheptulose 7-phosphate isomerase: AFR_16590.
2. D-glycero-beta-D-manno-Heptose 7-phosphate <=> D-glycero-beta-D-manno-Heptose 1,7-bisphosphate. ATP + D-glycero-beta-D-manno-Heptose 7-phosphate <=> ADP + D-glycero-beta-D-manno-Heptose 1,7-bisphosphate (R05646, EC 2.7.1.167). Catalysed by D-beta-D-heptose 7-phosphate kinase / D-beta-D-heptose 1-phosphate adenosyltransferase: AFR_16585.
3. D-glycero-beta-D-manno-Heptose 1,7-bisphosphate <=> D-glycero-beta-D-manno-Heptose 1-phosphate. Reaction R05647. No gene is listed for this step.
4. D-glycero-beta-D-manno-Heptose 1-phosphate <=> ADP-D-glycero-beta-D-manno-heptose. ATP + D-glycero-beta-D-manno-Heptose 1-phosphate <=> Diphosphate + ADP-D-glycero-beta-D-manno-heptose (R05644, EC 2.7.7.70). Catalysed by D-beta-D-heptose 7-phosphate kinase / D-beta-D-heptose 1-phosphate adenosyltransferase: AFR_16585.
5. ADP-D-glycero-beta-D-manno-heptose <=> ADP-L-glycero-beta-D-manno-heptose. Reaction R05176. No gene is listed for this step.

## Reaction sequence 79 (genes listed for only part of it)
1. Tetrahydrofolate <=> 5,10-Methylenetetrahydrofolate. Reaction R00945 (AFR_03190, AFR_37380), as in step 4 of reaction sequence 74.
2. 5,10-Methylenetetrahydrofolate <=> 5,10-Methenyltetrahydrofolate. 5,10-Methylenetetrahydrofolate + NADP+ <=> 5,10-Methenyltetrahydrofolate + NADPH (R01220, EC 1.5.1.5). Catalysed by methylenetetrahydrofolate dehydrogenase (NADP+) / methenyltetrahydrofolate cyclohydrolase: AFR_25025.
3. 5,10-Methenyltetrahydrofolate <=> 10-Formyltetrahydrofolate. 5,10-Methenyltetrahydrofolate + H2O <=> 10-Formyltetrahydrofolate + H+ (R01655, EC 3.5.4.9). Catalysed by methylenetetrahydrofolate dehydrogenase (NADP+) / methenyltetrahydrofolate cyclohydrolase: AFR_25025.
4. 10-Formyltetrahydrofolate <=> Tetrahydrofolate. Reaction R00943. No gene is listed for this step.

## Reaction sequence 80 (genes listed for only part of it)
1. L-Histidine <=> Urocanate. L-Histidine <=> Urocanate + Ammonia (R01168, EC 4.3.1.3). Catalysed by histidine ammonia-lyase: AFR_06405, AFR_16545.
2. Urocanate <=> 4-Imidazolone-5-propanoate. 4-Imidazolone-5-propanoate <=> Urocanate + H2O (R02914, EC 4.2.1.49). Catalysed by urocanate hydratase: AFR_06425.
3. 4-Imidazolone-5-propanoate <=> N-Formimino-L-glutamate. 4-Imidazolone-5-propanoate + H2O <=> N-Formimino-L-glutamate (R02288, EC 3.5.2.7). Catalysed by imidazolonepropionase: AFR_06410.
4. N-Formimino-L-glutamate <=> N-Formyl-L-glutamate. Reaction R02286. No gene is listed for this step.
5. N-Formyl-L-glutamate <=> L-Glutamate. Reaction R00525. No gene is listed for this step.

## Reaction sequence 81 (genes listed for only part of it)
1. Sulfate <=> Adenylyl sulfate. ATP + Sulfate <=> Diphosphate + Adenylyl sulfate (R00529, EC 2.7.7.4). Catalysed by sulfate adenylyltransferase subunit 1: AFR_39690; sulfate adenylyltransferase subunit 2: AFR_39695; sulfate adenylyltransferase: AFR_05210.
2. Adenylyl sulfate <=> 3'-Phosphoadenylyl sulfate. Reaction R00509. No gene is listed for this step.
3. 3'-Phosphoadenylyl sulfate <=> Sulfite. Thioredoxin + 3'-Phosphoadenylyl sulfate <=> Thioredoxin disulfide + Sulfite + Adenosine 3',5'-bisphosphate (R02021, EC 1.8.4.8). Catalysed by phosphoadenosine phosphosulfate reductase: AFR_38070.
4. Sulfite <=> Hydrogen sulfide. Hydrogen sulfide + 6 Oxidized ferredoxin + 3 H2O <=> Sulfite + 6 Reduced ferredoxin + 6 H+ (R00859, EC 1.8.7.1). Catalysed by sulfite reductase (ferredoxin): AFR_38080.

## Reaction sequence 82 (genes listed for only part of it)
1. Pyruvate <=> (R)-2-Methylmalate. Reaction R07399. No gene is listed for this step.
2. (R)-2-Methylmalate <=> 2-Methylmaleate. (R)-2-Methylmalate <=> 2-Methylmaleate + H2O (R03896, EC 4.2.1.35). Catalysed by 3-isopropylmalate/(R)-2-methylmalate dehydratase large subunit: AFR_36695; 3-isopropylmalate/(R)-2-methylmalate dehydratase small subunit: AFR_36690.
3. 2-Methylmaleate <=> D-erythro-3-Methylmalate. 2-Methylmaleate + H2O <=> D-erythro-3-Methylmalate (R03898, EC 4.2.1.35). Catalysed by 3-isopropylmalate/(R)-2-methylmalate dehydratase large subunit: AFR_36695; 3-isopropylmalate/(R)-2-methylmalate dehydratase small subunit: AFR_36690.
4. D-erythro-3-Methylmalate <=> 2-Oxobutanoate. 2-Oxobutanoate + CO2 + NADH + H+ <=> D-erythro-3-Methylmalate + NAD+ (R00994, EC 1.1.1.85). Catalysed by 3-isopropylmalate dehydrogenase: AFR_36860.

## Reaction sequence 83 (genes listed for only part of it)
1. Keratan sulfate <=> (Gal)2 (GlcNAc)2 (S)3. Reaction R07805. No gene is listed for this step.
2. (Gal)2 (GlcNAc)2 (S)3 <=> (Gal)2 (GlcNAc)2 (S)2. Reaction R07806. No gene is listed for this step.
3. (Gal)2 (GlcNAc)2 (S)2 <=> (Gal)1 (GlcNAc)2 (S)2. Reaction R07807. No gene is listed for this step.

This pathway is Metabolic pathways - Actinoplanes friuliensis.
KEGG pathway afs01100
